Cardiolipin Biosynthesis CL(14:0/16:1(9Z)/18:1(11Z)/18:1(11Z)) (SMP0082935, PW083953)

Organism: Caenorhabditis elegans
Category: Metabolic

Description:
Cardiolipin (CL) is an important component of the inner mitochondrial membrane where it constitutes about 20% of the total lipid composition. It is essential for the optimal function of numerous enzymes that are involved in mitochondrial energy metabolism (Wikipedia). Cardiolipin biosynthesis occurs mainly in the mitochondria, but there also exists an alternative synthesis route for CDP-diacylglycerol that takes place in the endoplasmic reticulum. This second route may supplement this pathway. All membrane-localized enzymes are coloured dark green in the image. First, dihydroxyacetone phosphate (or glycerone phosphate) from glycolysis is used by the cytosolic enzyme glycerol-3-phosphate dehydrogenase [NAD(+)] to synthesize sn-glycerol 3-phosphate. Second, the mitochondrial outer membrane enzyme glycerol-3-phosphate acyltransferase esterifies an acyl-group to the sn-1 position of sn-glycerol 3-phosphate to form 1-acyl-sn-glycerol 3-phosphate (lysophosphatidic acid or LPA). Third, the enzyme 1-acyl-sn-glycerol-3-phosphate acyltransferase converts LPA into phosphatidic acid (PA or 1,2-diacyl-sn-glycerol 3-phosphate) by esterifying an acyl-group to the sn-2 position of the glycerol backbone. PA is then transferred to the inner mitochondrial membrane to continue cardiolipin synthesis. Fourth, magnesium-dependent phosphatidate cytidylyltransferase catalyzes the conversion of PA into CDP-diacylglycerol. Fifth, CDP-diacylglycerol--glycerol-3-phosphate 3-phosphatidyltransferase synthesizes phosphatidylglycerophosphate (PGP). Sixth, phosphatidylglycerophosphatase and protein-tyrosine phosphatase dephosphorylates PGP to form phosphatidylglycerol (PG). Last, cardiolipin synthase catalyzes the synthesis of cardiolipin by transferring a phosphatidyl group from a second CDP-diacylglycerol to PG.

Steps:
1. NADH + Dihydroxyacetone phosphate + Hydrogen Ion => NAD + Glycerol 3-phosphate; catalyst: Glycerol-3-phosphate dehydrogenase [NAD(+)], cytoplasmic (gpdh-2)
2. Tetradecanoyl-CoA + Glycerol 3-phosphate => Coenzyme A + LPA(14:0/0:0); catalyst: Probable glycerol-3-phosphate acyltransferase, mitochondrial (acl-6)
3. LPA(14:0/0:0) + Palmitoleyl-CoA => Coenzyme A + PA(14:0/16:1(9Z)); catalyst: Putative 1-acyl-sn-glycerol-3-phosphate acyltransferase acl-1 (acl-1)
4. Transport: PA(14:0/16:1(9Z)) [Mitochondrial Outer Membrane] => PA(14:0/16:1(9Z)) [Mitochondrial Inner Membrane]
5. Cytidine triphosphate + PA(14:0/16:1(9Z)) => CDP-DG(14:0/16:1(9Z)) + Pyrophosphate; catalyst: Phosphatidate cytidylyltransferase (cdgs-1); EC 2.7.7.41
6. CDP-DG(14:0/16:1(9Z)) + Glycerol 3-phosphate => Cytidine monophosphate + PGP(14:0/16:1(9Z)); catalyst: CDP-diacylglycerol--glycerol-3-phosphate 3-phosphatidyltransferase (pgs-1); EC 2.7.8.5
7. Water + PGP(14:0/16:1(9Z)) => PG(14:0/16:1(9Z)) + Phosphate; catalyst: Uncharacterized protein (F13D11.3)
8. PG(14:0/16:1(9Z)) + CDP-DG(18:1(11Z)/18:1(11Z)) => Cytidine monophosphate + CL(14:0/16:1(9Z)/18:1(11Z)/18:1(11Z)); catalyst: Probable cardiolipin synthase (CMP-forming) (crls-1)

Linked pathways:
Glycolysis via Dihydroxyacetone phosphate

Proteins:
Probable glycerol-3-phosphate dehydrogenase 2 (gpdh-2, P34517); Probable cardiolipin synthase (CMP-forming) (crls-1, O01916); Uncharacterized protein (F13D11.3, Q19388); CDP-diacylglycerol--glycerol-3-phosphate 3-phosphatidyltransferase (pgs-1, Q9BL79); Phosphatidate cytidylyltransferase (cdgs-1, P53439); Putative 1-acyl-sn-glycerol-3-phosphate acyltransferase acl-1 (acl-1, Q93841); Probable glycerol-3-phosphate acyltransferase, mitochondrial (acl-6, Q22949)

Metabolites:
CDP-DG(14:0/16:1(9Z)); CDP-DG(18:1(11Z)/18:1(11Z)); CL(14:0/16:1(9Z)/18:1(11Z)/18:1(11Z)); Coenzyme A; Cytidine monophosphate; Cytidine triphosphate; Dihydroxyacetone phosphate; Glycerol 3-phosphate; Hydrogen Ion; LPA(14:0/0:0); NAD; NADH; PA(14:0/16:1(9Z)); PG(14:0/16:1(9Z)); PGP(14:0/16:1(9Z)); Palmitoleyl-CoA; Phosphate; Pyrophosphate; Tetradecanoyl-CoA; Water